One subsystem of Borkfalkia_sp904373255_corn_gapFilled_adapted (ParkinsonLab/Chicken_microbiome), a genome-scale metabolic model of an organism or community that the file does not name: 7 reactions and 1 gene.

reaction | equation | compartment | EC | gene rule | PMID
L-Aspartate:2-oxoglutarate aminotransferase | 2-Oxoglutarate + L-Aspartate <-> Oxaloacetate + L-Glutamate | cytosol | 2.6.1.1 | k141_154_991_8 | -
L-Phenylalanine:2-oxoglutarate aminotransferase | 2-Oxoglutarate + L-Phenylalanine <-> L-Glutamate + Phenylpyruvate | cytosol | 2.6.1.1, 2.6.1.57, 2.6.1.27 | k141_154_991_8 | -
L-Tyrosine:2-oxoglutarate aminotransferase | 2-Oxoglutarate + L-Tyrosine <-> L-Glutamate + p-hydroxyphenylpyruvate | cytosol | 2.6.1.1 | k141_154_991_8 | -
L-Cysteine:2-oxoglutarate aminotransferase | 2-Oxoglutarate + L-Cysteine <-> L-Glutamate + Mercaptopyruvate | cytosol | 2.6.1.1 | k141_154_991_8 | -
L-Cysteate:2-oxoglutarate aminotransferase | 2-Oxoglutarate + L-Cysteate <-> L-Glutamate + 3-Sulfopyruvate | cytosol | 2.6.1.1 | k141_154_991_8 | -
3-Sulfino-L-alanine:2-oxoglutarate aminotransferase | 2-Oxoglutarate + 3-Sulfinoalanine <-> L-Glutamate + 3-Sulfinopyruvate | cytosol | 2.6.1.1 | k141_154_991_8 | -
L-erythro-4-Hydroxyglutamate:2-oxoglutarate aminotransferase | 2-Oxoglutarate + (2S,4R)-2-amino-4-hydroxypentanedioate <-> L-Glutamate + (2R)-2-hydroxy-4-oxopentanedioate | cytosol | 2.6.1.1 | k141_154_991_8 | -

Subsystem: (R)-cysteate degradation